Transport in an organism or community that the file does not name
Subsystem of bin24.mdl (vicru93/Community-scale-metabolic-modelling-in-AD), a genome-scale metabolic model of an organism or community that the file does not name. It holds 55 reactions and 74 genes.
The model file names no subsystems; reactions are grouped by the subsystem or pathway that their identifiers have in BiGG, VMH, KEGG or MetaCyc, so a group may be only a fragment of its pathway.

- H+ [extracellular space] + Fumarate [extracellular space] <=> H+ [cytosol] + Fumarate [cytosol]. Transport of dicarboxylates, extracellular (EC 2.A.56.-.-), encoded by (Veillonellaceae_bacterium.CDS.2016_mRNA and Veillonellaceae_bacterium.CDS.2016) or (Veillonellaceae_bacterium.CDS.413_mRNA and Veillonellaceae_bacterium.CDS.413) or (Veillonellaceae_bacterium.CDS.134 and Veillonellaceae_bacterium.CDS.134_mRNA).
- H+ [extracellular space] + Nitrite [extracellular space] <=> H+ [cytosol] + Nitrite [cytosol]. nitrite transport in via proton symport, reversible, encoded by Veillonellaceae_bacterium.CDS.1001 and Veillonellaceae_bacterium.CDS.1001_mRNA.
- H2O [cytosol] + ATP [cytosol] + Pb [cytosol] => ADP [cytosol] + Phosphate [cytosol] + H+ [cytosol] + Pb [extracellular space]. Lead (Pb+2) ABC transporter, encoded by Veillonellaceae_bacterium.CDS.1915.
- H2O [cytosol] + ATP [cytosol] + L-alanylglycine [extracellular space] => ADP [cytosol] + Phosphate [cytosol] + H+ [cytosol] + L-alanylglycine [cytosol]. oligopeptide-transporting ATPase (EC 3.6.3.23), encoded by Veillonellaceae_bacterium.CDS.475 and Veillonellaceae_bacterium.CDS.988_mRNA and Veillonellaceae_bacterium.CDS.475_mRNA and Veillonellaceae_bacterium.CDS.988.
- H2O [cytosol] + ATP [cytosol] + ala-L-Thr-L [extracellular space] => ADP [cytosol] + Phosphate [cytosol] + H+ [cytosol] + ala-L-Thr-L [cytosol]. Dipeptide transport via ABC system (ala-thr) (EC 3.A.1.5.-), encoded by Veillonellaceae_bacterium.CDS.475 and Veillonellaceae_bacterium.CDS.988_mRNA and Veillonellaceae_bacterium.CDS.475_mRNA and Veillonellaceae_bacterium.CDS.988.
- PPi [cytosol] + H+ [cytosol] => PPi [extracellular space] + H+ [extracellular space]. phosphate ABC transporter permease protein, encoded by Veillonellaceae_bacterium.CDS.91 and Veillonellaceae_bacterium.CDS.91_mRNA.
- H2O [cytosol] + ATP [cytosol] + ala-L-glu-L [extracellular space] => ADP [cytosol] + Phosphate [cytosol] + H+ [cytosol] + ala-L-glu-L [cytosol]. Dipeptide transport via ABC system (ala-glu) (EC 3.A.1.5.-), encoded by Veillonellaceae_bacterium.CDS.475 and Veillonellaceae_bacterium.CDS.988_mRNA and Veillonellaceae_bacterium.CDS.475_mRNA and Veillonellaceae_bacterium.CDS.988.
- H2O [cytosol] + ATP [cytosol] + LACT [extracellular space] => ADP [cytosol] + Phosphate [cytosol] + H+ [cytosol] + LACT [cytosol]. ATP phosphohydrolase (disaccharide-importing) (EC 3.6.3.18), encoded by Veillonellaceae_bacterium.CDS.1837 and Veillonellaceae_bacterium.CDS.1837_mRNA.
- L-Glutamate [extracellular space] + Na+ [extracellular space] <=> L-Glutamate [cytosol] + Na+ [cytosol]. Na+/glutamate symport, encoded by Veillonellaceae_bacterium.CDS.311 and Veillonellaceae_bacterium.CDS.761 and Veillonellaceae_bacterium.CDS.1417 and Veillonellaceae_bacterium.CDS.1417_mRNA.
- H2O [cytosol] + ATP [cytosol] + L-Leucine [extracellular space] => ADP [cytosol] + Phosphate [cytosol] + H+ [cytosol] + L-Leucine [cytosol]. nonpolar-amino-acid-transporting ATPase (EC 3.6.3.22), encoded by Veillonellaceae_bacterium.CDS.880_mRNA and Veillonellaceae_bacterium.CDS.880 and Veillonellaceae_bacterium.CDS.881 and Veillonellaceae_bacterium.CDS.855 and Veillonellaceae_bacterium.CDS.881_mRNA and Veillonellaceae_bacterium.CDS.882_mRNA and Veillonellaceae_bacterium.CDS.883 and Veillonellaceae_bacterium.CDS.882 and Veillonellaceae_bacterium.CDS.855_mRNA and Veillonellaceae_bacterium.CDS.883_mRNA.
- H2O [cytosol] + ATP [cytosol] + Cys-Gly [extracellular space] => ADP [cytosol] + Phosphate [cytosol] + H+ [cytosol] + Cys-Gly [cytosol]. oligopeptide-transporting ATPase (EC 3.6.3.23), encoded by Veillonellaceae_bacterium.CDS.475 and Veillonellaceae_bacterium.CDS.988_mRNA and Veillonellaceae_bacterium.CDS.475_mRNA and Veillonellaceae_bacterium.CDS.988.
- H2O [cytosol] + ATP [cytosol] + Ni2+ [extracellular space] => ADP [cytosol] + Phosphate [cytosol] + H+ [cytosol] + Ni2+ [cytosol]. nickel transport via ABC system (EC 3.6.3.24), encoded by Veillonellaceae_bacterium.CDS.610 and Veillonellaceae_bacterium.CDS.609 and Veillonellaceae_bacterium.CDS.319.
- H2O [cytosol] + ATP [cytosol] + hexanesulfonate [extracellular space] => ADP [cytosol] + Phosphate [cytosol] + H+ [cytosol] + hexanesulfonate [cytosol]. hexanesulfonate transport via ABC system, encoded by Veillonellaceae_bacterium.CDS.1603_mRNA and Veillonellaceae_bacterium.CDS.1603.
- H2O [cytosol] + ATP [cytosol] + Gly-Met [extracellular space] => ADP [cytosol] + Phosphate [cytosol] + H+ [cytosol] + Gly-Met [cytosol]. oligopeptide-transporting ATPase (EC 3.6.3.23), encoded by Veillonellaceae_bacterium.CDS.475 and Veillonellaceae_bacterium.CDS.988_mRNA and Veillonellaceae_bacterium.CDS.475_mRNA and Veillonellaceae_bacterium.CDS.988.
- H2O [cytosol] + ATP [cytosol] + Zn2+ [extracellular space] => ADP [cytosol] + Phosphate [cytosol] + Zn2+ [cytosol] + H+ [cytosol]. zinc transport via ABC system (EC 3.A.1.15.-, 7.2.2.s), encoded by Veillonellaceae_bacterium.CDS.2072 and Veillonellaceae_bacterium.CDS.2089_mRNA and Veillonellaceae_bacterium.CDS.2090_mRNA and Veillonellaceae_bacterium.CDS.2090 and Veillonellaceae_bacterium.CDS.2072_mRNA and Veillonellaceae_bacterium.CDS.2089.
- Zn2+ [extracellular space] + H+ [extracellular space] <=> Zn2+ [cytosol] + H+ [cytosol]. Zn2+:proton symport, encoded by Veillonellaceae_bacterium.CDS.849_mRNA and Veillonellaceae_bacterium.CDS.849 and Veillonellaceae_bacterium.CDS.1093_mRNA and Veillonellaceae_bacterium.CDS.1093.
- H2O [cytosol] + ATP [cytosol] + ala-L-asp-L [extracellular space] => ADP [cytosol] + Phosphate [cytosol] + H+ [cytosol] + ala-L-asp-L [cytosol]. oligopeptide-transporting ATPase (EC 3.6.3.23), encoded by Veillonellaceae_bacterium.CDS.475 and Veillonellaceae_bacterium.CDS.988_mRNA and Veillonellaceae_bacterium.CDS.475_mRNA and Veillonellaceae_bacterium.CDS.988.
- H2O [cytosol] + ATP [cytosol] + Gly-Phe [extracellular space] => ADP [cytosol] + Phosphate [cytosol] + H+ [cytosol] + Gly-Phe [cytosol]. Gly-Phe ABC transporters (EC 3.A.1.5.-), encoded by Veillonellaceae_bacterium.CDS.475 and Veillonellaceae_bacterium.CDS.988_mRNA and Veillonellaceae_bacterium.CDS.475_mRNA and Veillonellaceae_bacterium.CDS.988.
- H2O [cytosol] + ATP [cytosol] + Butyro-betaine [extracellular space] => ADP [cytosol] + Phosphate [cytosol] + H+ [cytosol] + Butyro-betaine [cytosol]. Butyro-betaine ABC transport, encoded by Veillonellaceae_bacterium.CDS.1361 and Veillonellaceae_bacterium.CDS.1361_mRNA.
- H2O [cytosol] + ATP [cytosol] + Gly-Cys [extracellular space] => ADP [cytosol] + Phosphate [cytosol] + H+ [cytosol] + Gly-Cys [cytosol]. Gly-Cys ABC transporters (EC 3.A.1.5.-), encoded by Veillonellaceae_bacterium.CDS.475 and Veillonellaceae_bacterium.CDS.988_mRNA and Veillonellaceae_bacterium.CDS.475_mRNA and Veillonellaceae_bacterium.CDS.988.
- H2O [cytosol] + ATP [cytosol] + Putrescine [extracellular space] => ADP [cytosol] + Phosphate [cytosol] + H+ [cytosol] + Putrescine [cytosol]. putrescine transport via ABC system (EC 3.6.3.31), encoded by Veillonellaceae_bacterium.CDS.1309 and Veillonellaceae_bacterium.CDS.1307 and Veillonellaceae_bacterium.CDS.1308 and Veillonellaceae_bacterium.CDS.1307_mRNA and Veillonellaceae_bacterium.CDS.1309_mRNA and Veillonellaceae_bacterium.CDS.1308_mRNA and Veillonellaceae_bacterium.CDS.1310 and Veillonellaceae_bacterium.CDS.1310_mRNA.
- H2O [cytosol] + ATP [cytosol] + Gly-Gln [extracellular space] => ADP [cytosol] + Phosphate [cytosol] + H+ [cytosol] + Gly-Gln [cytosol]. oligopeptide-transporting ATPase (EC 3.6.3.23), encoded by Veillonellaceae_bacterium.CDS.475 and Veillonellaceae_bacterium.CDS.988_mRNA and Veillonellaceae_bacterium.CDS.475_mRNA and Veillonellaceae_bacterium.CDS.988.
- H2O [cytosol] + ATP [cytosol] + Gly-Tyr [extracellular space] => ADP [cytosol] + Phosphate [cytosol] + H+ [cytosol] + Gly-Tyr [cytosol]. Gly-Try ABC transporters (EC 3.A.1.5.-), encoded by Veillonellaceae_bacterium.CDS.475 and Veillonellaceae_bacterium.CDS.988_mRNA and Veillonellaceae_bacterium.CDS.475_mRNA and Veillonellaceae_bacterium.CDS.988.
- H2O [cytosol] + ATP [cytosol] + ARSENOBETAINE [extracellular space] => ADP [cytosol] + Phosphate [cytosol] + H+ [cytosol] + ARSENOBETAINE [cytosol]. arsenobetaine transport in via ABC system, encoded by Veillonellaceae_bacterium.CDS.1361 and Veillonellaceae_bacterium.CDS.1361_mRNA.
- H2O [cytosol] + ATP [cytosol] + Ala-Leu [extracellular space] => ADP [cytosol] + Phosphate [cytosol] + H+ [cytosol] + Ala-Leu [cytosol]. oligopeptide-transporting ATPase (EC 3.6.3.23), encoded by Veillonellaceae_bacterium.CDS.475 and Veillonellaceae_bacterium.CDS.988_mRNA and Veillonellaceae_bacterium.CDS.475_mRNA and Veillonellaceae_bacterium.CDS.988.
- H+ [extracellular space] + D-Malate [extracellular space] <=> H+ [cytosol] + D-Malate [cytosol]. D-malate transport in via proton symport, encoded by Veillonellaceae_bacterium.CDS.134 and Veillonellaceae_bacterium.CDS.134_mRNA.
- H2O [cytosol] + ATP [cytosol] + L-Cysteate [extracellular space] => ADP [cytosol] + Phosphate [cytosol] + H+ [cytosol] + L-Cysteate [cytosol]. cysteate transport via ABC system, encoded by Veillonellaceae_bacterium.CDS.1603_mRNA and Veillonellaceae_bacterium.CDS.1603.
- H2O [cytosol] + ATP [cytosol] + gly-asp-L [extracellular space] => ADP [cytosol] + Phosphate [cytosol] + H+ [cytosol] + gly-asp-L [cytosol]. oligopeptide-transporting ATPase (EC 3.6.3.23), encoded by Veillonellaceae_bacterium.CDS.475 and Veillonellaceae_bacterium.CDS.988_mRNA and Veillonellaceae_bacterium.CDS.475_mRNA and Veillonellaceae_bacterium.CDS.988.
- Phosphate [extracellular space] + 3 Na+ [extracellular space] => Phosphate [cytosol] + 3 Na+ [cytosol]. phosphate transport in/out via three Na+ symporter (EC 2.A.58.-.-), encoded by Veillonellaceae_bacterium.CDS.2091_mRNA and Veillonellaceae_bacterium.CDS.2091.
- H2O [cytosol] + ATP [cytosol] + MOPS [extracellular space] => ADP [cytosol] + Phosphate [cytosol] + H+ [cytosol] + MOPS [cytosol]. MOPS transport via ABC system, encoded by Veillonellaceae_bacterium.CDS.1603_mRNA and Veillonellaceae_bacterium.CDS.1603.
- H2O [cytosol] + ATP [cytosol] + gly-pro-L [extracellular space] => ADP [cytosol] + Phosphate [cytosol] + H+ [cytosol] + gly-pro-L [cytosol]. Dipeptide transport via ABC system (gly-pro-L) (EC 3.A.1.5.-), encoded by Veillonellaceae_bacterium.CDS.475 and Veillonellaceae_bacterium.CDS.988_mRNA and Veillonellaceae_bacterium.CDS.475_mRNA and Veillonellaceae_bacterium.CDS.988.
- Mg [cytosol] <=> Mg [extracellular space]. magnesium transport in/out via permease (no H+) (EC 1.A.35.-.-), encoded by Veillonellaceae_bacterium.CDS.799 and Veillonellaceae_bacterium.CDS.799_mRNA.
- H2O [cytosol] + ATP [cytosol] + Gly-Leu [extracellular space] => ADP [cytosol] + Phosphate [cytosol] + H+ [cytosol] + Gly-Leu [cytosol]. Gly-Leu ABC transporters (EC 3.A.1.5.-), encoded by Veillonellaceae_bacterium.CDS.475 and Veillonellaceae_bacterium.CDS.988_mRNA and Veillonellaceae_bacterium.CDS.475_mRNA and Veillonellaceae_bacterium.CDS.988.
- H2O [cytosol] + ATP [cytosol] + L-Isoleucine [extracellular space] => ADP [cytosol] + Phosphate [cytosol] + H+ [cytosol] + L-Isoleucine [cytosol]. nonpolar-amino-acid-transporting ATPase (EC 3.6.3.22), encoded by Veillonellaceae_bacterium.CDS.880_mRNA and Veillonellaceae_bacterium.CDS.880 and Veillonellaceae_bacterium.CDS.881 and Veillonellaceae_bacterium.CDS.855 and Veillonellaceae_bacterium.CDS.881_mRNA and Veillonellaceae_bacterium.CDS.882_mRNA and Veillonellaceae_bacterium.CDS.883 and Veillonellaceae_bacterium.CDS.882 and Veillonellaceae_bacterium.CDS.855_mRNA and Veillonellaceae_bacterium.CDS.883_mRNA.
- H2O [cytosol] + ATP [cytosol] + Mn2+ [extracellular space] => ADP [cytosol] + Phosphate [cytosol] + Mn2+ [cytosol] + H+ [cytosol]. ABC-type manganese permease complex (EC 3.6.3.35), encoded by Veillonellaceae_bacterium.CDS.1657_mRNA and Veillonellaceae_bacterium.CDS.1656_mRNA and Veillonellaceae_bacterium.CDS.1656 and Veillonellaceae_bacterium.CDS.1658_mRNA and Veillonellaceae_bacterium.CDS.1657 and Veillonellaceae_bacterium.CDS.1658.
- H2O [cytosol] + ATP [cytosol] + gly-glu-L [extracellular space] => ADP [cytosol] + Phosphate [cytosol] + H+ [cytosol] + gly-glu-L [cytosol]. Dipeptide transport via ABC system (gly-glu), encoded by Veillonellaceae_bacterium.CDS.475 and Veillonellaceae_bacterium.CDS.988_mRNA and Veillonellaceae_bacterium.CDS.475_mRNA and Veillonellaceae_bacterium.CDS.988.
- H2O [cytosol] + ATP [cytosol] + Ala-Gln [extracellular space] => ADP [cytosol] + Phosphate [cytosol] + H+ [cytosol] + Ala-Gln [cytosol]. oligopeptide-transporting ATPase (EC 3.6.3.23), encoded by Veillonellaceae_bacterium.CDS.475 and Veillonellaceae_bacterium.CDS.988_mRNA and Veillonellaceae_bacterium.CDS.475_mRNA and Veillonellaceae_bacterium.CDS.988.
- H2O [cytosol] + ATP [cytosol] + met-L-ala-L [extracellular space] => ADP [cytosol] + Phosphate [cytosol] + H+ [cytosol] + met-L-ala-L [cytosol]. Dipeptide transport via ABC system (met-ala) (EC 3.A.1.5.-), encoded by Veillonellaceae_bacterium.CDS.475 and Veillonellaceae_bacterium.CDS.988_mRNA and Veillonellaceae_bacterium.CDS.475_mRNA and Veillonellaceae_bacterium.CDS.988.
- H2O [cytosol] + ATP [cytosol] + L-Valine [extracellular space] => ADP [cytosol] + Phosphate [cytosol] + H+ [cytosol] + L-Valine [cytosol]. nonpolar-amino-acid-transporting ATPase (EC 3.6.3.22), encoded by Veillonellaceae_bacterium.CDS.880_mRNA and Veillonellaceae_bacterium.CDS.880 and Veillonellaceae_bacterium.CDS.881 and Veillonellaceae_bacterium.CDS.855 and Veillonellaceae_bacterium.CDS.881_mRNA and Veillonellaceae_bacterium.CDS.882_mRNA and Veillonellaceae_bacterium.CDS.883 and Veillonellaceae_bacterium.CDS.882 and Veillonellaceae_bacterium.CDS.855_mRNA and Veillonellaceae_bacterium.CDS.883_mRNA.
- H2O [cytosol] + ATP [cytosol] + gly-asn-L [extracellular space] => ADP [cytosol] + Phosphate [cytosol] + H+ [cytosol] + gly-asn-L [cytosol]. Dipeptide transport via ABC system (gly-asn) (EC 3.A.1.5.-), encoded by Veillonellaceae_bacterium.CDS.475 and Veillonellaceae_bacterium.CDS.988_mRNA and Veillonellaceae_bacterium.CDS.475_mRNA and Veillonellaceae_bacterium.CDS.988.
- H2O [cytosol] + ATP [cytosol] + Ala-His [extracellular space] => ADP [cytosol] + Phosphate [cytosol] + H+ [cytosol] + Ala-His [cytosol]. oligopeptide-transporting ATPase (EC 3.6.3.23), encoded by Veillonellaceae_bacterium.CDS.475 and Veillonellaceae_bacterium.CDS.988_mRNA and Veillonellaceae_bacterium.CDS.475_mRNA and Veillonellaceae_bacterium.CDS.988.
- Formate [cytosol] + Oxalate [extracellular space] <=> Formate [extracellular space] + Oxalate [cytosol]. TRANS-RXN-213.ce, encoded by Veillonellaceae_bacterium.CDS.643 and Veillonellaceae_bacterium.CDS.643_mRNA.
- Co2+ [cytosol] <=> Co2+ [extracellular space]. cobalt (Co+2) transport via diffusion (extracellular to periplasm), encoded by Veillonellaceae_bacterium.CDS.799 and Veillonellaceae_bacterium.CDS.799_mRNA.
- H+ [extracellular space] + Tetrathionate [extracellular space] <=> H+ [cytosol] + Tetrathionate [cytosol]. Tetrathionate transport in via proton symport, no gene assigned.
- n-Butanol [cytosol] <=> n-Butanol [extracellular space]. TrnRxn_cpd03662, no gene assigned.
- H+ [extracellular space] + D-Lactate [extracellular space] <=> H+ [cytosol] + D-Lactate [cytosol]. D-lactate transport via proton symport (periplasm), no gene assigned.
- H+ [cytosol] + L-Malate [cytosol] + D-Lactate [extracellular space] + Na+ [extracellular space] <=> H+ [extracellular space] + L-Malate [extracellular space] + D-Lactate [cytosol] + Na+ [cytosol]. Na+ lactate / malate H+ antiporter, encoded by Veillonellaceae_bacterium.CDS.20_mRNA and Veillonellaceae_bacterium.CDS.20 and Veillonellaceae_bacterium.CDS.1153_mRNA and Veillonellaceae_bacterium.CDS.1153.
- L-Malate [extracellular space] + Na+ [extracellular space] <=> L-Malate [cytosol] + Na+ [cytosol]. Na+/malate symporter, encoded by (Veillonellaceae_bacterium.CDS.20_mRNA and Veillonellaceae_bacterium.CDS.20 and Veillonellaceae_bacterium.CDS.1153_mRNA and Veillonellaceae_bacterium.CDS.1153) or (Veillonellaceae_bacterium.CDS.48_mRNA and Veillonellaceae_bacterium.CDS.48).
- 2 H+ [extracellular space] + L-Malate [extracellular space] + L-Lactate [cytosol] + Na+ [cytosol] <=> 2 H+ [cytosol] + L-Malate [cytosol] + L-Lactate [extracellular space] + Na+ [extracellular space]. malate-H+/Na+-lactate antiporter, encoded by Veillonellaceae_bacterium.CDS.20_mRNA and Veillonellaceae_bacterium.CDS.20 and Veillonellaceae_bacterium.CDS.1153_mRNA and Veillonellaceae_bacterium.CDS.1153.
- H+ [extracellular space] + L-Malate [extracellular space] <=> H+ [cytosol] + L-Malate [cytosol]. Maltose permease MAL31 (EC 2.A.56.-.-), encoded by (Veillonellaceae_bacterium.CDS.413_mRNA and Veillonellaceae_bacterium.CDS.413) or (Veillonellaceae_bacterium.CDS.48_mRNA and Veillonellaceae_bacterium.CDS.48).
- H+ [extracellular space] + Riboflavin [extracellular space] => H+ [cytosol] + Riboflavin [cytosol]. riboflavin transport in via proton symport, no gene assigned.
- H2O [cytosol] + ATP [cytosol] + BIOT [extracellular space] => ADP [cytosol] + Phosphate [cytosol] + H+ [cytosol] + BIOT [cytosol]. Biotin ABC transporter, no gene assigned.
- H+ [extracellular space] + Folate [extracellular space] => H+ [cytosol] + Folate [cytosol]. folate transport via proton simport, no gene assigned.
- H2O [cytosol] + ATP [cytosol] + Cu2+ [extracellular space] => ADP [cytosol] + Phosphate [cytosol] + Cu2+ [cytosol] + H+ [cytosol]. Copper transport via ABC system, encoded by Veillonellaceae_bacterium.CDS.1915.
- H2O [cytosol] + ATP [cytosol] + Cu2+ [cytosol] => ADP [cytosol] + Phosphate [cytosol] + Cu2+ [extracellular space] + H+ [cytosol]. Copper-transporting ATPase (EC 3.6.3.-, 3.6.3.4), encoded by Veillonellaceae_bacterium.CDS.1915.

Genes: Veillonellaceae_bacterium.CDS.2016_mRNA, Veillonellaceae_bacterium.CDS.2016, Veillonellaceae_bacterium.CDS.413_mRNA, Veillonellaceae_bacterium.CDS.413, Veillonellaceae_bacterium.CDS.134, Veillonellaceae_bacterium.CDS.134_mRNA, Veillonellaceae_bacterium.CDS.1001, Veillonellaceae_bacterium.CDS.1001_mRNA, Veillonellaceae_bacterium.CDS.20_mRNA, Veillonellaceae_bacterium.CDS.20, Veillonellaceae_bacterium.CDS.1153_mRNA, Veillonellaceae_bacterium.CDS.1153, Veillonellaceae_bacterium.CDS.1915, Veillonellaceae_bacterium.CDS.475, Veillonellaceae_bacterium.CDS.988_mRNA, Veillonellaceae_bacterium.CDS.475_mRNA, Veillonellaceae_bacterium.CDS.988, Veillonellaceae_bacterium.CDS.91, Veillonellaceae_bacterium.CDS.91_mRNA, Veillonellaceae_bacterium.CDS.1837, Veillonellaceae_bacterium.CDS.1837_mRNA, Veillonellaceae_bacterium.CDS.311, Veillonellaceae_bacterium.CDS.761, Veillonellaceae_bacterium.CDS.1417, Veillonellaceae_bacterium.CDS.1417_mRNA, Veillonellaceae_bacterium.CDS.880_mRNA, Veillonellaceae_bacterium.CDS.880, Veillonellaceae_bacterium.CDS.881, Veillonellaceae_bacterium.CDS.855, Veillonellaceae_bacterium.CDS.881_mRNA, Veillonellaceae_bacterium.CDS.882_mRNA, Veillonellaceae_bacterium.CDS.883, Veillonellaceae_bacterium.CDS.882, Veillonellaceae_bacterium.CDS.855_mRNA, Veillonellaceae_bacterium.CDS.883_mRNA, Veillonellaceae_bacterium.CDS.610, Veillonellaceae_bacterium.CDS.609, Veillonellaceae_bacterium.CDS.319, Veillonellaceae_bacterium.CDS.1603_mRNA, Veillonellaceae_bacterium.CDS.1603, Veillonellaceae_bacterium.CDS.2072, Veillonellaceae_bacterium.CDS.2089_mRNA, Veillonellaceae_bacterium.CDS.2090_mRNA, Veillonellaceae_bacterium.CDS.2090, Veillonellaceae_bacterium.CDS.2072_mRNA, Veillonellaceae_bacterium.CDS.2089, Veillonellaceae_bacterium.CDS.1361, Veillonellaceae_bacterium.CDS.1361_mRNA, Veillonellaceae_bacterium.CDS.1309, Veillonellaceae_bacterium.CDS.1307, Veillonellaceae_bacterium.CDS.1308, Veillonellaceae_bacterium.CDS.1307_mRNA, Veillonellaceae_bacterium.CDS.1309_mRNA, Veillonellaceae_bacterium.CDS.1308_mRNA, Veillonellaceae_bacterium.CDS.1310, Veillonellaceae_bacterium.CDS.1310_mRNA, Veillonellaceae_bacterium.CDS.48_mRNA, Veillonellaceae_bacterium.CDS.48, Veillonellaceae_bacterium.CDS.2091_mRNA, Veillonellaceae_bacterium.CDS.2091, Veillonellaceae_bacterium.CDS.799, Veillonellaceae_bacterium.CDS.799_mRNA, Veillonellaceae_bacterium.CDS.1657_mRNA, Veillonellaceae_bacterium.CDS.1656_mRNA, Veillonellaceae_bacterium.CDS.1656, Veillonellaceae_bacterium.CDS.1658_mRNA, Veillonellaceae_bacterium.CDS.1657, Veillonellaceae_bacterium.CDS.1658, Veillonellaceae_bacterium.CDS.643, Veillonellaceae_bacterium.CDS.643_mRNA, Veillonellaceae_bacterium.CDS.849_mRNA, Veillonellaceae_bacterium.CDS.849, Veillonellaceae_bacterium.CDS.1093_mRNA, Veillonellaceae_bacterium.CDS.1093